One subsystem of Magnetospirillum magneticum AMB-1 SEED model (ModelSEED/ProjectNotebooks), a genome-scale metabolic model of Paramagnetospirillum magneticum: 9 reactions and 8 genes.

1. Chorismate pyruvate-lyase (amino-accepting), EC 4.1.3.27
   L-Glutamine + Chorismate -> Pyruvate + L-Glutamate + H+ + Anthranilate  (cytosol)
   Genes: peg.1590 and peg.2547

2. N-(5-Phospho-D-ribosyl)anthranilate:pyrophosphate, EC 2.4.2.18
   Anthranilate + PRPP -> PPi + N-5-phosphoribosyl-anthranilate  (cytosol)
   Genes: peg.2548

3. N-(5-Phospho-beta-D-ribosyl)anthranilate ketol-isomerase, EC 5.3.1.24
   N-5-phosphoribosyl-anthranilate <-> 1-(2-carboxyphenylamino)-1-deoxyribulose 5-phosphate  (cytosol)
   Genes: peg.3594

4. 1-(2-Carboxyphenylamino)-1-deoxy-D-ribulose-5-phosphate, EC 4.1.1.48
   H+ + 1-(2-carboxyphenylamino)-1-deoxyribulose 5-phosphate -> H2O + CO2 + Indoleglycerol phosphate  (cytosol)
   Genes: peg.2549

5. L-Serine hydro-lyase (adding indoleglycerol-phosphate), EC 4.2.1.20
   L-Serine + Indoleglycerol phosphate <-> H2O + L-Tryptophan + Glyceraldehyde3-phosphate  (cytosol)
   Genes: peg.3604 and peg.3605

6. L-Serine hydro-lyase (adding indoleglycerol-phosphate), EC 4.2.1.20
   L-Serine + indol <-> H2O + L-Tryptophan  (cytosol)
   Genes: peg.3604 and peg.3605

7. (1S,2R)-1-C-(indol-3-yl)glycerol 3-phosphate, EC 4.1.2.8
   Indoleglycerol phosphate <-> Glyceraldehyde3-phosphate + indol  (cytosol)
   Genes: peg.3604 and peg.3605

8. N-(5'-Phospho-D-ribosylformimino)-5-amino-1-, EC 5.3.1.16
   phosphoribosylformiminoaicar-phosphate <-> phosphoribulosylformimino-AICAR-phosphate  (cytosol)
   Genes: peg.4074

9. Chorismate pyruvate-lyase (amino-accepting), EC 4.1.3.27
   NH3 + Chorismate -> H2O + Pyruvate + H+ + Anthranilate  (cytosol)
   Genes: peg.1590 and peg.2547

Subsystem: Tryptophan synthesis